Glycerolipid metabolism - Listeria monocytogenes 08-5923 (serotype 1/2a)
KEGG pathway lmy00561
Organism: Listeria monocytogenes 08-5923 (serotype 1/2a) (Prokaryotes > Bacteria > Bacilli > Listeria)
Genes are placed on KEGG's reference pathway by orthology. The organism may not use every step.
Class: Metabolism > Lipid metabolism

## Reactions
1-Acyl-sn-glycerol 3-phosphate => Phosphatidate. Phosphatidate + CoA <=> 1-Acyl-sn-glycerol 3-phosphate + Acyl-CoA (R02241, EC 2.3.1.51). Catalysed by 1-acyl-sn-glycerol-3-phosphate acyltransferase: LM5923_1746.
Glycerol => sn-Glycerol 3-phosphate. ATP + Glycerol <=> ADP + sn-Glycerol 3-phosphate (R00847, EC 2.7.1.30). Catalysed by glycerol kinase: LM5923_1070, glpK (LM5923_1635).
Acyl phosphate + sn-Glycerol 3-phosphate => 1-Acyl-sn-glycerol 3-phosphate. Acyl phosphate + sn-Glycerol 3-phosphate <=> 1-Acyl-sn-glycerol 3-phosphate + Orthophosphate (R12241, EC 2.3.1.275). Catalysed by acyl phosphate:glycerol-3-phosphate acyltransferase: LM5923_1375.
1,2-Diacyl-sn-glycerol => Phosphatidate. ATP + 1,2-Diacyl-sn-glycerol <=> ADP + Phosphatidate (R02240, EC 2.7.1.107). Catalysed by diacylglycerol kinase (ATP): LM5923_1904.
Diglucosyldiacylglycerol => Glycerophosphoglycoglycerolipid. Phosphatidylglycerol + Diglucosyldiacylglycerol <=> 1,2-Diacyl-sn-glycerol + Glycerophosphoglycoglycerolipid (R05081, EC 2.7.8.20). Catalysed by lipoteichoic acid synthase: LM5923_0961.
1,2-Diacyl-sn-glycerol => 1,2-Diacyl-3-alpha-D-glucosyl-sn-glycerol. UDP-glucose + 1,2-Diacyl-sn-glycerol <=> UDP + 1,2-Diacyl-3-alpha-D-glucosyl-sn-glycerol (R10850, EC 2.4.1.337). Catalysed by 1,2-diacylglycerol 3-alpha-glucosyltransferase: LM5923_2699.
alpha-Kojibiosyldiacylglycerol => Glycerophosphoglycoglycerolipid. Phosphatidylglycerol + alpha-Kojibiosyldiacylglycerol <=> 1,2-Diacyl-sn-glycerol + Glycerophosphoglycoglycerolipid (R10849, EC 2.7.8.20). Catalysed by lipoteichoic acid synthase: LM5923_0961.
Glycerol <=> Glycerone. Glycerol + NAD+ <=> Glycerone + NADH + H+ (R01034, EC 1.1.1.6). Catalysed by glycerol dehydrogenase: LM5923_0378.
Glycerone => Glycerone phosphate. Phosphoenolpyruvate + Glycerone <=> Pyruvate + Glycerone phosphate (R01012, EC 2.7.1.121). Catalysed by phosphoenolpyruvate---glycerone phosphotransferase subunit DhaK: LM5923_0382, LM5923_0165; phosphoenolpyruvate---glycerone phosphotransferase subunit DhaL: LM5923_0381, LM5923_0164; phosphoenolpyruvate---glycerone phosphotransferase subunit DhaM: LM5923_0385, LM5923_0163.
D-Glycerate => 2-Phospho-D-glycerate. D-Glycerate + ATP <=> 2-Phospho-D-glycerate + ADP (R08572, EC 2.7.1.165). Catalysed by glycerate 2-kinase: LM5923_0123, LM5923_0025.
Acyl-[acyl-carrier protein] => Acyl phosphate. Acyl-[acyl-carrier protein] + Orthophosphate <=> Acyl phosphate + Acyl-carrier protein (R12240, EC 2.3.1.274). Catalysed by phosphate acyltransferase: plsX (LM5923_1962).
